Histidine metabolism in Acinetobacter baumannii OIFC065
Subsystem of AGORA2 Acinetobacter baumannii OIFC065, a genome-scale metabolic model of Acinetobacter baumannii OIFC065, version 2.01. It holds 17 reactions and 19 genes.

1. ATP phosphoribosyltransferase (ATPPRT), EC 2.4.2.17
   ATP + 5-Phospho-alpha-D-ribose 1-diphosphate -> Diphosphate + 1-(5-Phosphoribosyl)-ATP  (cytosol)
   Genes: 903932.3.1346_2.peg
   MetaNetX MNXR68424

2. phosphoribosyl-ATP pyrophosphatase (PRATPP), EC 3.6.1.31
   H2O + 1-(5-Phosphoribosyl)-ATP -> H+ + Diphosphate + 1-(5-Phosphoribosyl)-AMP  (cytosol)
   Genes: 903932.3.3057_5_4.peg
   MetaNetX MNXR4426

3. phosphoribosyl-AMP cyclohydrolase (PRAMPC), EC 3.5.4.19
   H2O + 1-(5-Phosphoribosyl)-AMP -> 1-(5-Phosphoribosyl)-5-[(5-phosphoribosylamino)methylideneamino]imidazole-4-carboxamide  (cytosol)
   Genes: 903932.3.3057_5_4.peg
   MetaNetX MNXR4424

4. 1-(5-phosphoribosyl)-5-[(5-phosphoribosylamino)methylideneamino)imidazole-4-carboxamide isomerase (PRMICI), EC 5.3.1.16
   1-(5-Phosphoribosyl)-5-[(5-phosphoribosylamino)methylideneamino]imidazole-4-carboxamide <-> 5-[(5-phospho-1-deoxyribulos-1-ylamino)methylideneamino]-1-(5-phosphoribosyl)imidazole-4-carboxamide  (cytosol)
   Genes: 903932.3.845_6.peg
   MetaNetX MNXR4439

5. Imidazole-glycerol-3-phosphate synthase (IG3PS), EC 2.4.2.-
   L-glutamine + 5-[(5-phospho-1-deoxyribulos-1-ylamino)methylideneamino]-1-(5-phosphoribosyl)imidazole-4-carboxamide -> 5-Amino-1-(5-Phospho-D-ribosyl)imidazole-4-carboxamide + D-erythro-1-(Imidazol-4-yl)glycerol 3-phosphate + L-glutamate + H+  (cytosol)
   Genes: 903932.3.848_7.peg
   MetaNetX MNXR31741

6. imidazoleglycerol-phosphate dehydratase (IGPDH), EC 4.2.1.19
   D-erythro-1-(Imidazol-4-yl)glycerol 3-phosphate -> H2O + 3-(Imidazol-4-yl)-2-oxopropyl phosphate  (cytosol)
   Genes: 903932.3.849_8.peg
   MetaNetX MNXR3090

7. Histidinol-phosphate aminotransferase (EC 2.6.1.9) (HSTPTr)
   2-Oxoglutarate + L-Histidinol phosphate <-> L-glutamate + 3-(Imidazol-4-yl)-2-oxopropyl phosphate  (cytosol)
   Genes: 903932.3.2267_9.peg
   MetaNetX MNXR31722

8. histidinol-phosphatase (HISTP), EC 3.1.3.15
   H2O + L-Histidinol phosphate -> L-Histidinol + phosphate  (cytosol)
   MetaNetX MNXR2969

9. histidinol dehydrogenase (HISTD), EC 1.1.1.23
   H2O + L-Histidinol + 2 NAD+ -> 3 H+ + L-histidine + 2 NADH  (cytosol)
   Genes: 903932.3.2266_15.peg
   MetaNetX MNXR2968

10. Histidase (HISD), EC 4.3.1.3
   L-histidine -> Ammonium + Urocanate  (cytosol)
   Genes: ACIN5065_RS08080
   MetaNetX MNXR83116

11. Urocanase (URCN), EC 4.2.1.49
   H2O + Urocanate -> 4-Imidazolone-5-propanoate  (cytosol)
   Genes: ACIN5065_RS08075
   KEGG R02914; MetaNetX MNXR105150

12. Imidazolonepropionase (IZPN), EC 3.5.2.7
   4-Imidazolone-5-propanoate + H2O -> N-Formimidoyl-L-glutamate + H+  (cytosol)
   Genes: ACIN5065_RS08090
   Rhea 23663; KEGG R02288; MetaNetX MNXR100896

13. formimidoylglutamase (FGLU), EC 3.5.3.8
   N-Formimidoyl-L-glutamate + H2O + H+ -> Formamide + L-glutamate  (cytosol)
   Genes: ACIN5065_RS08095
   MetaNetX MNXR33152

14. L-histidinol:NAD+ oxidoreductase (HISTDOX)
   L-Histidinol + NAD+ <-> H+ + L-Histidinal + NADH  (cytosol)
   Genes: ACIN5065_RS15835
   MetaNetX MNXR58251

15. L-histidinal:NAD+ oxidoreductase (HISTLOX)
   H2O + L-Histidinal + NAD+ -> 2 H+ + L-histidine + NADH  (cytosol)
   Genes: ACIN5065_RS15835
   MetaNetX MNXR59227

16. Imidazole Acetaldeyde Dehydrogenase (IMACTD), EC 1.2.1.3
   H2O + imidazole-4-acetaldehyde + NAD+ -> 2 H+ + imidazol-4-ylacetate + NADH  (cytosol)
   Genes: ACIN5065_RS14300 or ACIN5065_RS11160 or ACIN5065_RS15325 or ACIN5065_RS11995 or ACIN5065_RS17060 or ACIN5065_RS19290
   Rhea 31062; KEGG R04065; MetaNetX MNXR95745

17. iad[c] amidohydrolase (INHINDH), EC 3.5.1.4
   H2O + Indole-3-acetamide -> indole-3-acetate + Ammonium  (cytosol)
   Genes: ACIN5065_RS05670
   MetaNetX MNXR81679